One subsystem of NT5042 (franciscozorrilla/melanie_screen_GEMs), a genome-scale metabolic model of an organism or community that the file does not name: 3 reactions and 1 gene.
The model file names no subsystems; reactions are grouped by the subsystem or pathway that their identifiers have in BiGG, VMH, KEGG or MetaCyc, so a group may be only a fragment of its pathway.

- O2 + 3-4-Dihydroxyphenylacetate → H+ + 2-Hydroxy-5-carboxymethylmuconate-Semialdehyde in the cytosol. 3 4 dihydroxyphenylacetate 2 3 dioxygenase (EC 1.13.11.15), no gene assigned.
- H2O + NAD+ + 2-Hydroxy-5-carboxymethylmuconate-Semialdehyde → 2 H+ + NADH + 5-Carboxymethyl-2-hydroxymuconate in the cytosol. 4 carboxy 2 hydroxymuconate 6 semialdehyde dehydrogenase (EC 1.2.1.60), encoded by NC_014334_2_180.
- 5-Carboxymethyl-2-hydroxymuconate → 5-Carboxy-2-oxohept-3-enedioate in the cytosol. 5 carboxymethyl 2 hydroxymuconate delta isomerase (EC 5.3.3.10), no gene assigned.

Subsystem: 4 hydroxyphenylacetate catabolism